Tryptophan metabolism in Streptococcus agalactiae GB00653
Subsystem of AGORA2 Streptococcus agalactiae GB00653, a genome-scale metabolic model of Streptococcus agalactiae GB00653, version 2.01. It holds 6 reactions and 6 genes.

1. 5-Hydroxy-L-Tryptophan Decarboxy-Lyase (5HLTDL), EC 4.1.1.28
   5-hydroxy-L-tryptophan + H+ -> CO2 + Serotonin  (cytosol)
   Genes: SAG0336_RS117485 or WP_000019267.1

2. 5-Hydroxykynurenamine Decarboxy-Lyase (5HXKYNDCL), EC 4.1.1.28
   5-hydroxykynurenine + H+ -> 5-Hydroxykynurenamine + CO2  (cytosol)
   Genes: WP_000019267.1 or SAG0336_RS117485

3. Acetyl Coenzyme A C-Acetyltransferase (ACACT1r), EC 2.3.1.9
   2 Acetyl-CoA <-> Acetoacetyl-CoA + CoA  (cytosol)
   Genes: SAG0336_RS115865 or (SAG0336_RS115865 or WP_000796097.1)

4. 5-(2-Formylethyl)-4,6-dihydroxypicolinate: NADP+ Oxidoreductase (FEDHPNTOR)
   5-(beta-Formylethyl)-4,6-dihydroxypicolinate + H2O + NADP+ <-> 5-(beta-Carboxyethyl)-4,6-dihydroxypicolinate + 2 H+ + NADPH  (cytosol)
   Genes: SAG0336_RS111995 or WP_000542450.1

5. 5-(2-Formylethyl)-4,6-dihydroxypicolinate: NAD+ Oxidoreductase (FEDHPOR)
   5-(beta-Formylethyl)-4,6-dihydroxypicolinate + H2O + NAD+ <-> 5-(beta-Carboxyethyl)-4,6-dihydroxypicolinate + 2 H+ + NADH  (cytosol)
   Genes: WP_000542450.1 or SAG0336_RS111995

6. L-Tryptophan Decarboxy-Lyase (LTDCL), EC 4.1.1.28
   H+ + L-tryptophan -> CO2 + Tryptamine  (cytosol)
   Genes: SAG0336_RS117485 or WP_000019267.1